One subsystem of AGORA2 Gea obscuriglobus UQM 2246, a genome-scale metabolic model of Gea obscuriglobus UQM 2246, version 2.01: 13 reactions and 13 genes.
Reactions are grouped by the subsystem they have in other AGORA2 strains.

1. 3-deoxy-D-arabino-heptulosonate 7-phosphate synthetase, EC 4.1.2.15
   D-Erythrose 4-phosphate + H2O + Phosphoenolpyruvate -> 2-Dehydro-3-deoxy-D-arabino-heptonate 7-phosphate + phosphate  (cytoplasm)
   Genes: (GEMOB_RS21850 or GEMOB_RS30205) and unknown gene and GEMOB_RS31200

2. 3-dehydroquinate synthase, EC 4.2.3.4
   2-Dehydro-3-deoxy-D-arabino-heptonate 7-phosphate -> 3-Dehydroquinate + phosphate  (cytoplasm)
   Genes: GEMOB_RS31530

3. 3-dehydroquinate dehydratase, irreversible, EC 4.2.1.10
   3-Dehydroquinate -> 3-Dehydroshikimate + H2O  (cytoplasm)

4. shikimate dehydrogenase, EC 1.1.1.25
   3-Dehydroshikimate + H+ + NADPH <-> NADP+ + Shikimate  (cytoplasm)
   Genes: GEMOB_RS09785

5. shikimate kinase, EC 2.7.1.71
   ATP + Shikimate -> ADP + H+ + Shikimate 5-phosphate  (cytoplasm)
   Genes: GEMOB_RS09790

6. 3-phosphoshikimate 1-carboxyvinyltransferase, EC 2.5.1.19
   Phosphoenolpyruvate + Shikimate 5-phosphate <-> 5-O-(1-Carboxyvinyl)-3-phosphoshikimate + phosphate  (cytoplasm)
   Genes: GEMOB_RS38610

7. chorismate synthase, EC 4.2.3.5
   5-O-(1-Carboxyvinyl)-3-phosphoshikimate -> chorismate + phosphate  (cytoplasm)
   Genes: GEMOB_RS31875

8. L-Phenylalanine,tetrahydrobiopterin:oxygen oxidoreductase, EC 1.14.16.1
   O2 + L-phenylalanine + 5,6,7,8-tetrahydrobiopterin -> 6,7-dihydrobiopterin + H2O + L-tyrosine  (cytoplasm)
   Genes: GEMOB_RS44220

9. Phenylalanine Transaminase, EC 2.6.1.1, 2.6.1.42, 2.6.1.5, 2.6.1.57, 2.6.1.58, 2.6.1.9
   2-Oxoglutarate + L-phenylalanine <-> L-glutamate + keto-phenylpyruvate  (cytoplasm)
   Genes: GEMOB_RS32440 and unknown gene

10. Phenylpyruvate:Oxygen Oxidoreductase (Hydroxylating, Decarboxylating), EC 1.13.11.27
   O2 + keto-phenylpyruvate -> 2-Hydroxyphenylacetate + CO2  (cytoplasm)
   Genes: GEMOB_RS20085

11. L-Phenylalanine, Tetrahydrobiopterin:Oxygen Oxidoreductase (4-Hydroxylating)
   O2 + L-phenylalanine + 5,6,7,8-tetrahydrobiopterin -> 4a-hydroxytetrahydrobiopterin + L-tyrosine  (cytoplasm)
   Genes: GEMOB_RS44220

12. L-Phenylalanine Carboxy-Lyase, EC 4.1.1.28, 4.1.1.53
   H+ + L-phenylalanine -> CO2 + 2-phenylethanamine  (cytoplasm)
   Genes: GEMOB_RS35155

13. prephenate dehydratase, EC 4.2.1.51
   H+ + Prephenate -> CO2 + H2O + keto-phenylpyruvate  (cytoplasm)
   Genes: GEMOB_RS30200

Subsystem: Phenylalanine metabolism